One subsystem of Path2Models BMID000000140412, a genome-scale metabolic model of Escherichia coli O7:K1 (strain IAI39 / ExPEC): 1 reaction and 1 gene.
The model assigns no subsystems; reactions are grouped by the KEGG pathway of their KEGG reaction, so a group may be only a fragment of its pathway. Arrows are two-way because the pipeline did not curate directions.

- H(+) + 4-hydroxybenzoate + hydroquinone ⇌ 4-Hydroxyphenyl-4-hydroxybenzoate + H2O in the intracellular. R09105 (EC 3.1.1.-), encoded by ECIAI39_0195.

Subsystem: Bisphenol degradation